One subsystem of Path2Models BMID000000140692, a genome-scale metabolic model of Ignicoccus hospitalis (strain KIN4/I / DSM 18386 / JCM 14125): 1 reaction and 3 genes.
The model assigns no subsystems; reactions are grouped by the KEGG pathway of their KEGG reaction, so a group may be only a fragment of its pathway. Arrows are two-way because the pipeline did not curate directions.

reaction | equation | compartment | EC | gene rule | PMID
(1S,2R)-1-C-(indol-3-yl)glycerol 3-phosphate D-glyceraldehyde-3-phosphate-lyase | indole + D-glyceraldehyde 3-phosphate <=> (1S,2R)-1-C-(indol-3-yl)glycerol 3-phosphate(2-) | intracellular | 4.1.2.8, 4.2.1.20 | IGNI_RS02235 [Igni_0431] or MetaCyc_GHYN_1131_MONOMER or MetaCyc_GHYN_445_MONOMER | -

Genes: IGNI_RS02235, MetaCyc_GHYN_1131_MONOMER, MetaCyc_GHYN_445_MONOMER

Subsystem: Benzoxazinoid biosynthesis